Phenylalanine metabolism - Streptococcus suis D9 (serotype 7)
KEGG pathway ssq00360
Organism: Streptococcus suis D9 (serotype 7) (Prokaryotes > Bacteria > Bacilli > Streptococcus)
Projected from a reference pathway through KEGG orthologs, so not all of it need apply to this organism.
Class: Metabolism > Amino acid metabolism

[Reactions]
- Phenylpyruvate <=> L-Phenylalanine. L-Phenylalanine + 2-Oxoglutarate <=> Phenylpyruvate + L-Glutamate (R00694, EC 2.6.1.9). Catalysed by histidinol-phosphate aminotransferase: hisC (SSUD9_0970).
- 2-Phenylacetamide => Phenylacetic acid. 2-Phenylacetamide + H2O <=> Phenylacetic acid + Ammonia (R02540, EC 3.5.1.4). Catalysed by amidase: SSUD9_0333.

[Compounds on the reference map, across all species]
Pyruvate; Acetyl-CoA; Succinate; L-Phenylalanine; L-Tyrosine; Acetaldehyde; Succinyl-CoA; Fumarate; Phenylpyruvate; trans-Cinnamate; Benzoyl-CoA; Phenylacetyl-CoA; 2-Hydroxy-2,4-pentadienoate; Phenylacetaldehyde; 4-Hydroxyphenylacetate; 3-(2-Hydroxyphenyl)propanoate; trans-2-Hydroxycinnamate; alpha-Oxo-benzeneacetic acid; 3-Oxoadipyl-CoA; D-Phenylalanine; 2-Phenylacetamide; 2-Hydroxy-3-phenylpropenoate; N-Acetyl-L-phenylalanine; 4-Hydroxy-2-oxopentanoate; 3-(2,3-Dihydroxyphenyl)propanoate; Phenylacetylglutamine; 2-Hydroxy-6-oxonona-2,4-diene-1,9-dioate; Phenethylamine; 3-Hydroxyphenylacetate; Phenylacetylglycine; Phenyllactate; Phenylpropanoate; 2-Hydroxyphenylacetate; Phenylethyl alcohol; 2,6-Dihydroxyphenylacetate; Phenylacetic acid; 3-(3-Hydroxyphenyl)propanoic acid; cis-3-(Carboxy-ethyl)-3,5-cyclo-hexadiene-1,2-diol; trans-3-Hydroxycinnamate; cis-3-(3-Carboxyethenyl)-3,5-cyclohexadiene-1,2-diol; trans-2,3-Dihydroxycinnamate; 2-Hydroxy-6-ketononatrienedioate; 5-Carboxy-2-pentenoyl-CoA; (3S)-3-Hydroxyadipyl-CoA; Phenylglyoxylyl-CoA; 3-Oxo-5,6-dehydrosuberyl-CoA; 3-Oxo-5,6-dehydrosuberyl-CoA semialdehyde; 2-Oxepin-2(3H)-ylideneacetyl-CoA; 2-(1,2-Epoxy-1,2-dihydrophenyl)acetyl-CoA

[Related pathways]
- Glycolysis / Gluconeogenesis; Citrate cycle (TCA cycle); Tyrosine metabolism; Benzoate degradation; Phenylalanine, tyrosine and tryptophan biosynthesis; Styrene degradation
